One subsystem of 1428.0 (lanl/friendlyNets), a genome-scale metabolic model of Bacillus thuringiensis: 6 reactions and 8 genes.
The model file names no subsystems; reactions are grouped by the subsystem or pathway that their identifiers have in BiGG, VMH, KEGG or MetaCyc, so a group may be only a fragment of its pathway.

1. ATP:D-tagatose-6-phosphate 1-phosphotransferase, EC 2.7.1.11, 2.7.1.144, 2.7.1.56
   D-Tagatose 6-phosphate + ATP => D-Tagatose 1,6-biphosphate + ADP + H+  (cytosol)
   Genes: WP_000821157.1

2. UDPglucose 4-epimerase, EC 5.1.3.2
   UDP-glucose <=> UDP-galactose  (cytosol)
   Genes: WP_000996544.1 or WP_000996551.1 or WP_000699376.1

3. UDPglucose:alpha-D-galactose-1-phosphate uridylyltransferase, EC 2.7.7.12
   UDP-glucose + D-Galactose 1-phosphate <=> UDP-galactose + Glucose-1-phosphate  (cytosol)
   Genes: WP_002162952.1

4. Protein-N(pai)-phosphohistidine:sugar N(pai)-phosphotransferase, EC 2.7.1.69
   Dulcose + Protein N-pros-phosphohistidine <=> Galactitol 1-phosphate + Protein histidine  (cytosol)
   Genes: WP_000865903.1 or WP_001032287.1

5. UTP:alpha-D-galactose-1-phosphate uridylyltransferase, EC 2.7.7.10
   D-Galactose 1-phosphate + UTP => PPi + UDP-galactose  (cytosol)
   Genes: WP_002162952.1

6. N-Acetyl-D-galactosamine 6-phosphate amidohydrolase, EC 3.5.1.25
   N-Acetyl-D-galactosamine 6-phosphate + H2O <=> D-Galactosamine 6-phosphate + Acetate  (cytosol)
   Genes: WP_002082222.1

Genes: WP_000821157.1, WP_000996544.1, WP_000996551.1, WP_000699376.1, WP_000865903.1, WP_001032287.1, WP_002162952.1, WP_002082222.1

Subsystem: Galactose metabolism